Pyruvate metabolism in Roseburia sp. CAG:380
Subsystem of 1262946.0 (lanl/friendlyNets), a genome-scale metabolic model of Roseburia sp. CAG:380. It holds 5 reactions and 6 genes.
The model file names no subsystems; reactions are grouped by the subsystem or pathway that their identifiers have in BiGG, VMH, KEGG or MetaCyc, so a group may be only a fragment of its pathway.

- Oxaloacetate + H+ → CO2 + Pyruvate in the cytosol. oxaloacetate carboxy-lyase (pyruvate-forming) (EC 1.1.1.38, 1.1.1.40, 4.1.1.112), encoded by CDC95255.1 or CDC95256.1.
- ATP + Phosphate + Pyruvate → PPi + AMP + Phosphoenolpyruvate + 2 H+ in the cytosol. ATP:pyruvate,phosphate phosphotransferase (EC 2.7.9.1), encoded by CDC95983.1.
- H2O + Acetylphosphate → Phosphate + Acetate + H+ in the cytosol. Acetyl phosphate phosphohydrolase (EC 3.6.1.7), encoded by CDC94881.1.
- NADP + L-Malate → NADPH + CO2 + Pyruvate in the cytosol. (S)-Malate:NADP+ oxidoreductase(oxaloacetate-decarboxylating) (EC 1.1.1.40), encoded by CDC93578.1.
- Acetyl-CoA + Formate → CoA + Pyruvate in the cytosol. Acetyl-CoA:formate C-acetyltransferase (EC 2.3.1.54), encoded by CDC94172.1.